Cardiolipin Biosynthesis CL(12:0/16:0/25:0/25:0) (SMP0190748)

Organism: Homo sapiens
Category: Metabolite Pathway / Metabolic

Description
Cardiolipin (CL) is an important component of the inner mitochondrial membrane where it constitutes about 20% of the total lipid composition. It is essential for the optimal function of numerous enzymes that are involved in mitochondrial energy metabolism (Wikipedia). Cardiolipin biosynthesis occurs mainly in the mitochondria, but there also exists an alternative synthesis route for CDP-diacylglycerol that takes place in the endoplasmic reticulum. This second route may supplement this pathway. All membrane-localized enzymes are coloured dark green in the image. First, dihydroxyacetone phosphate (or glycerone phosphate) from glycolysis is used by the cytosolic enzyme glycerol-3-phosphate dehydrogenase [NAD(+)] to synthesize sn-glycerol 3-phosphate. Second, the mitochondrial outer membrane enzyme glycerol-3-phosphate acyltransferase esterifies an acyl-group to the sn-1 position of sn-glycerol 3-phosphate to form 1-acyl-sn-glycerol 3-phosphate (lysophosphatidic acid or LPA). Third, the enzyme 1-acyl-sn-glycerol-3-phosphate acyltransferase converts LPA into phosphatidic acid (PA or 1,2-diacyl-sn-glycerol 3-phosphate) by esterifying an acyl-group to the sn-2 position of the glycerol backbone. PA is then transferred to the inner mitochondrial membrane to continue cardiolipin synthesis. Fourth, magnesium-dependent phosphatidate cytidylyltransferase catalyzes the conversion of PA into CDP-diacylglycerol. Fifth, CDP-diacylglycerol--glycerol-3-phosphate 3-phosphatidyltransferase synthesizes phosphatidylglycerophosphate (PGP). Sixth, phosphatidylglycerophosphatase and protein-tyrosine phosphatase dephosphorylates PGP to form phosphatidylglycerol (PG). Last, cardiolipin synthase catalyzes the synthesis of cardiolipin by transferring a phosphatidyl group from a second CDP-diacylglycerol to PG. It requires a divalent metal cation cofactor.

Reactions among these elements
1. Dihydroxyacetone phosphate + NADH => Glycerol 3-phosphate + NAD; catalyst: Glycerol-3-phosphate dehydrogenase [NAD(+)], cytoplasmic (GPD1)
2. Lauroyl-CoA + Glycerol 3-phosphate => Coenzyme A + LysoPA(12:0/0:0); catalyst: Glycerol-3-phosphate acyltransferase (GPAM), glycerol-3-phosphate acyltransferase

Proteins
Glycerol-3-phosphate dehydrogenase [NAD(+)], cytoplasmic (GPD1, P21695); 1-Acyl-sn-glycerol-3-phosphate acyltransferase epsilon (AGPAT5, Q9NUQ2); Phosphatidate cytidylyltransferase 2 (CDS2, O95674); CDP-diacylglycerol--glycerol-3-phosphate 3-phosphatidyltransferase, mitochondrial (PGS1, Q32NB8); Phosphatidylglycerophosphatase and protein-tyrosine phosphatase 1 (PTPMT1, Q8WUK0); Cardiolipin synthase (CRLS1, Q9UJA2); Glycerol-3-phosphate acyltransferase

Genes in the diagram
GPAM

Metabolites
CDP-DG(12:0/16:0); CDP-DG(25:0/25:0); Coenzyme A; Cytidine monophosphate; Cytidine triphosphate; Dihydroxyacetone phosphate; Glycerol 3-phosphate; Hydrogen Ion; Lauroyl-CoA; LysoPA(12:0/0:0); NAD; NADH; PA(12:0/16:0); PG(16:0/16:0); PGP(12:0/16:0); Phosphate; Pyrophosphate; Water

References
PMID 16678169, PMID 21173190, PMID 22409430, PMID 18238778, PMID 16460752, PMID 24549054, PMID 7772607, PMID 14702039, PMID 17974005